Pathway: ABC transporters - Streptococcus equi subsp. zooepidemicus MGCS10565
KEGG pathway sez02010
Organism: Streptococcus equi subsp. zooepidemicus MGCS10565 (Prokaryotes > Bacteria > Bacilli > Streptococcus)
Derived from the reference map by orthology, which does not show that the pathway is active here.
Class: Environmental Information Processing > Membrane transport

[Interactions and regulation (reference wiring, genes placed by orthology)]
  Orthophosphate is linked to the complex of pstB2/pstB1/pstB + ptsA/pstA + ptsC/pstC + pstS/Sez_0911 [pstS] (relation type not given).
  L-Glutamine is linked to the complex of glnQ + glnP (relation type not given).
  Spermidine/Putrescine is linked to the complex of potA + potB + potC + potD (relation type not given).
  Fe3+ is linked to Sez_1180 [afuA] (relation type not given).
  L-Cystine is linked to the complex of Sez_1579 [tcyC] + Sez_1154 [tcyB]/Sez_1580 [tcyB] + Sez_1155 [tcyA]/Sez_1582 [tcyA]/Sez_1680 [tcyA] (relation type not given).
  L-Arginine/L-Lysine/L-Histidine is linked to the complex of Sez_0831 [artP] + glnP/Sez_0609 [artQ] + Sez_0611 [artR] (relation type not given).
  Maltose/Maltodextrin is linked to Sez_1772 [msmX] (relation type not given).
  Betaine/Choline/L-Proline is linked to the complex of opuAA + opuAB (relation type not given).
  Betaine/Choline/L-Proline is linked to the complex of opuCA + opuCB (relation type not given).
  Galactose oligosaccharide/Cyclomaltodextrin/Maltodextrin is linked to the complex of Sez_1772 [msmX] + malG + malF/malC + malE/malX (relation type not given).
  L-Lysine is linked to the complex of Sez_1711 [lysY] + Sez_1710 [lysX1] (relation type not given).
  Bacitracin is linked to the complex of Sez_1002 [braD] + bceB (relation type not given).
  Melibiose/Raffinose/Isomaltotriose is linked to Sez_1772 [msmX] (relation type not given).
  Mannitol/D-Sorbitol is linked to Sez_1772 [msmX] (relation type not given).
  D-Methionine is linked to the complex of metN + metI + metQ (relation type not given).
  Sucrose/Maltose/alpha,alpha-Trehalose is linked to Sez_1772 [msmX] (relation type not given).
  Aldotetraouronic acid is linked to the complex of msmG + msmF + Sez_1501 [lplA] (relation type not given).
  Oligopeptide is linked to the complex of oppF + oppD + oppC + oppB + oppA (relation type not given).
  Nickel(2+) is linked to the complex of Sez_1452 [nikE] + Sez_1453 [nikD] + Sez_1454 [nikC] + Sez_1455 [nikB] + Sez_1456 [nikA] (relation type not given).
  Cellobiose is linked to Sez_1772 [msmX] (relation type not given).
  alpha-1,5-L-Arabinobiose/alpha-1,5-L-Arabinotriose/alpha-1,5-L-Arabinotetraose is linked to Sez_1772 [msmX] (relation type not given).
  Chitobiose is linked to Sez_1772 [msmX] (relation type not given).
  D-Glucose/D-Mannose is linked to Sez_1772 [msmX] (relation type not given).
  Adenosine/Inosine/Uridine is linked to the complex of Sez_0936 [bmpA] + Sez_0939 [nupC] + Sez_0937 [nupA] + Sez_0938 [nupB] (relation type not given).
  Zinc cation is linked to the complex of znuC + znuB + znuA/lmb/lraI (relation type not given).
  Fe2+/Fe3+/Copper is linked to the complex of mtsB + mtsC + mtsA (relation type not given).
  AI-2/D-Ribose/D-Xylose is linked to the complex of rbsA + rbsC + rbsB (relation type not given).
  Biotin is linked to bioY (relation type not given).
  Biotin is linked to the complex of cbiO/Sez_0379 [ecfT] + cbiO2 + bioY + cbiO1 (relation type not given).

[Genes]
  Sez_1180: ferric iron ABC transporter, iron-binding protein [K02012]
  potD (Sez_1056): ABC transporter, periplasmic spermidine putrescine-binding protein PotD [K11069]
  potC (Sez_1057): spermidine/putrescine transport system permease protein PotC [K11070]
  potB (Sez_1058): spermidine/putrescine transport system permease protein PotB [K11071]
  potA (Sez_1059): spermidine/putrescine import ATP-binding protein PotA [K11072; EC 7.6.2.11]
  opuAB (Sez_0178): glycine betaine transport system permease protein OpuAB [K02001, K02002]
  opuAA (Sez_0177): glycine betaine transport ATP-binding protein OpuAA [K02000; EC 7.6.2.9]
  opuCB (Sez_1037): glycine betaine/carnitine/choline transport system permease protein OpuCB [K05845, K05846]
  opuCA (Sez_1038): glycine betaine/carnitine/choline transport ATP-binding protein OpuCA [K05847; EC 7.6.2.9]
  Sez_1772: multiple sugar-binding transport ATP-binding protein [K10112; EC 7.5.2.-]
  malE (Sez_1257): maltose/maltodextrin ABC transporter, substrate binding periplasmic protein MalE [K15770]
  malX (Sez_1266): maltose/maltodextrin-binding lipoprotein precursor MalX [K15770]
  malF (Sez_1258): maltodextrin transport system permease protein MalF [K15771]
  malC (Sez_1263): maltodextrin transport system permease protein MalC [K15771]
  malG (Sez_1259): maltose/maltodextrin ABC transporter, permease protein MalG [K15772]
  Sez_1501: hypothetical protein [K17318]
  msmF (Sez_1503): multiple sugar ABC transporter permease protein MsmF [K17319]
  msmG (Sez_1502): multiple sugar ABC transporter permease protein MsmG [K17320]
  Sez_0936: ABC transporter substrate-binding lipoprotein [K07335]
  Sez_0938: ABC transporter permease protein [K23535]
  Sez_0939: ABC transporter permease protein [K23536]
  Sez_0937: nucleoside transport ATP-binding protein [K23537]
  rbsB (Sez_0473): D-ribose-binding protein precursor RbsB [K10439]
  rbsC (Sez_0472): ribose transport system permease protein RbsC [K10440]
  rbsA (Sez_0471): ribose transport ATP-binding protein RbsA [K10441; EC 7.5.2.7]
  rbsD (Sez_0470): high affinity ribose transport protein RbsD [K06726; EC 5.4.99.62]
  Sez_0911: probable ABC transporter binding protein precursor [K02040]
  pstS (Sez_1367): phosphate ABC transporter, periplasmic phosphate-binding lipoprotein PstS [K02040]
  ptsC (Sez_0912): phosphate transport system permease protein PstC [K02037]
  pstC (Sez_1366): phosphate transport system permease protein PstC [K02037]
  ptsA (Sez_0913): phosphate transport system permease protein PstA [K02038]
  pstA (Sez_1365): phosphate transport system permease protein PstA [K02038]
  pstB2 (Sez_0914): phosphate transport ATP-binding protein PstB2 [K02036; EC 7.3.2.1]
  pstB1 (Sez_0915): phosphate transport ATP-binding protein PstB [K02036; EC 7.3.2.1]
  pstB (Sez_1364): phosphate transport ATP-binding protein PstB [K02036; EC 7.3.2.1]
  glnP (Sez_1274): glutamine ABC transporter, glutamine-binding protein/permease protein GlnP [K10036, K10037]
  glnQ (Sez_1275): glutamine transport ATP-binding protein GlnQ [K10038; EC 7.4.2.1]
  Sez_1155: putative ABC transporter cystine-binding lipoprotein precursor [K02424]
  Sez_1582: amino-acid ABC transporter extracellular-binding protein precursor [K02424]
  Sez_1680: probable amino-acid ABC transporter-binding lipoprotein precursor [K02424]
  Sez_1154: probable amino-acid ABC transporter permease protein [K10009]
  Sez_1580: amino-acid ABC transporter permease protein [K10009]
  Sez_1579: ABC transporter ATP-binding protein - aspartate/glutamate transport [K10010; EC 7.4.2.1]
  Sez_0831: amino acid ABC transporter, amino acid-binding/permease protein [K23059]
  Sez_0609: ABC transporter membrane-spanning permease - glutamine transport [K17077]
  glnP (Sez_0610): glutamine amino acid ABC transporter GlnP [K17077]
  Sez_0611: glutamine amino-acid ABC transporter ATP-binding protein [K23060; EC 7.4.2.1]
  Sez_1710: amino acid ABC transporter, glutamine-binding protein/permease protein [K17073]
  Sez_1711: amino acid transport ATP-binding protein [K17076]
  metQ (Sez_1679): D-methionine-binding lipoprotein MetQ precursor [K02073]
  metI (Sez_1676): D-methionine transport system permease protein MetI [K02072]
  metN (Sez_1677): D-methionine transport ATP-binding protein MetN [K02071]
  oppA (Sez_0279): oligopeptide-binding protein OppA precursor [K15580]
  oppA (Sez_1697): oligopeptide ABC transporter periplasmic oligopeptide-binding protein OppA [K15580]
  oppB (Sez_0280): oligopeptide transport system permease protein OppB [K15581]
  oppB (Sez_1696): oligopeptide transport system permease protein OppB [K15581]
  oppC (Sez_0281): oligopeptide transport system permease protein OppC [K15582]
  oppC (Sez_1695): oligopeptide transport system permease protein OppC [K15582]
  oppD (Sez_0282): oligopeptide transport ATP-binding protein OppD [K15583]
  oppD (Sez_1694): oligopeptide transport ATP-binding protein OppD [K15583]
  oppF (Sez_0283): oligopeptide transport ATP-binding protein OppF [K10823]
  oppF (Sez_1693): oligopeptide transport ATP-binding protein OppF [K10823]
  Sez_1456: nickel or oligopeptide-binding periplasmic protein precursor [K15584]
  Sez_1455: nickel or oligopeptide transport system permease protein [K15585]
  Sez_1454: nickel or oligopeptide transport system permease protein [K15586]
  Sez_1453: nickel or oligopeptide transport ATP-binding protein [K15587; EC 7.2.2.11]
  Sez_1452: nickel or oligopeptide import ATP-binding protein [K10824; EC 7.2.2.11]
  znuA (Sez_0736): zinc-binding lipoprotein ZnuA [K09815]
  lmb (Sez_1018): laminin-binding surface protein Lmb [K09815]
  lraI (Sez_1736): zinc-binding lipoprotein LraI precursor, laminin-binding protein [K09815]
  znuB (Sez_0105): Zinc ABC transporter inner membrane permease protein ZnuB [K09816]
  znuC (Sez_0104): zinc ABC transporter, ATP-binding protein ZnuC [K09817; EC 7.2.2.20]
  mtsA (Sez_1469): ABC metal transporter substrate-binding lipoprotein precursor MtsA-like [K11704]
  mtsC (Sez_1467): ABC metal transporter permease protein MtsC-like [K11705]
  mtsB (Sez_1468): ABC metal transporter ATP-binding protein MtsB-like [K11706]
  bioY (Sez_0192): BioY family protein [K03523]
  Sez_0379: transport protein [K16785]
  cbiO (Sez_1937): cobalt import ATP-binding/permease protein CbiO [K16785]
  cbiO2 (Sez_1939): cobalt import ATP-binding protein CbiO 2 [K16786; EC 7.-.-.-]
  cbiO1 (Sez_1938): cobalt import ATP-binding protein CbiO 1 [K16787; EC 7.-.-.-]
  bceB (Sez_1003): bacitracin export permease protein BceB [K19084]
  Sez_1002: ABC transporter ATP-binding protein [K19083]
  ftsX (Sez_0723): cell division protein FtsX [K09811]
  ftsE (Sez_0722): cell division ATP-binding protein FtsE [K09812]
  Sez_0220: multidrug resistance ABC transporter ATP-binding and permease protein [K18891]
  Sez_0221: multidrug resistance ABC transporter ATP-binding and permease protein [K18892]
  Sez_1086: multidrug resistance transport system ATP-binding protein [K18216]
  Sez_1085: ABC transporter, ATP-binding/permease protein [K18217]
  Sez_1092: ABC transporter, ATP-binding/permease protein [K18887]
  Sez_1091: ABC transporter, ATP-binding/permease protein [K18888]
  comA (Sez_0521): transport/processing ATP-binding protein ComA [K12292; EC 3.4.22.-]
  Sez_1523: transport/processing ATP-binding protein ComA-like [K20344]
  msrA (Sez_1888): ABC transporter ATP-binding protein [K18231]
